R. opacus PD630 (LBLQMM/RhodococcusGSM): Xylan Metabolism
Organism: an organism or community that the file does not name
4 reactions and 1 gene.
The model file names no subsystems; reactions are grouped by the subsystem or pathway that their identifiers have in BiGG, VMH, KEGG or MetaCyc, so a group may be only a fragment of its pathway.

1. Alpha-glucuronidase, de-branching xylan (GLCURS1)
   H2O + Xylan (4 backbone units, 1 glcur side chain) <-> D-Glucuronate + Xylotetraose  (cytosol)

2. Exo-xylosidase (XYLOS1)
   3 H2O + Xylotetraose <-> 4 D-Xylose  (cytosol)
   Genes: WP_005250470.1

3. Exo-xylosidase (XYLOS2)
   2 H2O + Xylotriose <-> 3 D-Xylose  (cytosol)
   Genes: WP_005250470.1

4. Exo-xylosidase (XYLOS3)
   H2O + Xylobiose <-> 2 D-Xylose  (cytosol)
   Genes: WP_005250470.1